Cardiolipin Biosynthesis CL(16:1(9Z)/16:1(9Z)/18:1(9Z)/16:1(9Z)) (SMP0077742, PW078758)

Organism: Bos taurus
Category: Metabolic

Description
Cardiolipin (CL) is an important component of the inner mitochondrial membrane where it constitutes about 20% of the total lipid composition. It is essential for the optimal function of numerous enzymes that are involved in mitochondrial energy metabolism. (Wikipedia) Cardiolipin biosynthesis occurs mainly in the mitochondria, but there also exists an alternative synthesis route for CDP-diacylglycerol that takes place in the endoplasmic reticulum. This second route may supplement this pathway. All membrane-localized enzymes are coloured dark green in the image. First, dihydroxyacetone phosphate (or glycerone phosphate) from glycolysis is used by the cytosolic enzyme glycerol-3-phosphate dehydrogenase [NAD(+)] to synthesize sn-glycerol 3-phosphate. Second, the mitochondrial outer membrane enzyme glycerol-3-phosphate acyltransferase esterifies an acyl-group to the sn-1 position of sn-glycerol 3-phosphate to form 1-acyl-sn-glycerol 3-phosphate (lysophosphatidic acid or LPA). Third, the enzyme 1-acyl-sn-glycerol-3-phosphate acyltransferase converts LPA into phosphatidic acid (PA or 1,2-diacyl-sn-glycerol 3-phosphate) by esterifying an acyl-group to the sn-2 position of the glycerol backbone. PA is then transferred to the inner mitochondrial membrane to continue cardiolipin synthesis. Fourth, magnesium-dependent phosphatidate cytidylyltransferase catalyzes the conversion of PA into CDP-diacylglycerol. Fifth, CDP-diacylglycerol--glycerol-3-phosphate 3-phosphatidyltransferase synthesizes phosphatidylglycerophosphate (PGP). Sixth, phosphatidylglycerophosphatase and protein-tyrosine phosphatase dephosphorylates PGP to form phosphatidylglycerol (PG). Last, cardiolipin synthase catalyzes the synthesis of cardiolipin by transferring a phosphatidyl group from a second CDP-diacylglycerol to PG. It requires a divalent metal cation cofactor.

Proteins
Glycerol-3-phosphate dehydrogenase [NAD(+)], cytoplasmic (GPD1, Q5EA88); Phosphatidate cytidylyltransferase 2 (CDS2, A0JNC1); Dihydroxyacetone phosphate acyltransferase (GNPAT, A4IF87); CDP-diacylglycerol--glycerol-3-phosphate 3-phosphatidyltransferase, mitochondrial (PGS1, Q2KJ28); CRLS1 protein (CRLS1, A5PJS7); Protein tyrosine phosphatase, mitochondrial 1 (PTPMT1, Q2NKZ7); 1-acyl-sn-glycerol-3-phosphate acyltransferase delta (AGPAT4, Q5E9R2)

Metabolites
CDP-DG(16:1(9Z)/16:1(9Z)); CDP-DG(18:1(9Z)/16:1(9Z)); CL(16:1(9Z)/16:1(9Z)/18:1(9Z)/16:1(9Z)); Coenzyme A; Cytidine monophosphate; Cytidine triphosphate; Dihydroxyacetone phosphate; Glycerol 3-phosphate; Hydrogen Ion; LPA(16:1(9Z)/0:0); NAD; NADH; PA(16:1(9Z)/16:1(9Z)); PG(16:1(9Z)/16:1(9Z)); PGP(16:1(9Z)/16:1(9Z)); Palmitoleyl-CoA; Phosphate; Pyrophosphate; Water

Reactions
1. NADH + Dihydroxyacetone phosphate + Hydrogen Ion => NAD + Glycerol 3-phosphate; enzyme: Glycerol-3-phosphate dehydrogenase [NAD(+)], cytoplasmic (GPD1)
2. Palmitoleyl-CoA + Glycerol 3-phosphate => Coenzyme A + LPA(16:1(9Z)/0:0); enzyme: Dihydroxyacetone phosphate acyltransferase (GNPAT)
3. LPA(16:1(9Z)/0:0) + Palmitoleyl-CoA => Coenzyme A + PA(16:1(9Z)/16:1(9Z)); enzyme: 1-acyl-sn-glycerol-3-phosphate acyltransferase delta (AGPAT4)
4. Transport: PA(16:1(9Z)/16:1(9Z)) [Mitochondrial Outer Membrane] => PA(16:1(9Z)/16:1(9Z)) [Mitochondrial Inner Membrane]
5. Cytidine triphosphate + PA(16:1(9Z)/16:1(9Z)) => CDP-DG(16:1(9Z)/16:1(9Z)) + Pyrophosphate; enzyme: Phosphatidate cytidylyltransferase 2 (CDS2); EC 2.7.7.41
6. CDP-DG(16:1(9Z)/16:1(9Z)) + Glycerol 3-phosphate => Cytidine monophosphate + PGP(16:1(9Z)/16:1(9Z)); enzyme: CDP-diacylglycerol--glycerol-3-phosphate 3-phosphatidyltransferase, mitochondrial (PGS1); EC 2.7.8.5
7. PGP(16:1(9Z)/16:1(9Z)) + Water => PG(16:1(9Z)/16:1(9Z)) + Phosphate; enzyme: Protein tyrosine phosphatase, mitochondrial 1 (PTPMT1)
8. PG(16:1(9Z)/16:1(9Z)) + CDP-DG(18:1(9Z)/16:1(9Z)) => Cytidine monophosphate + CL(16:1(9Z)/16:1(9Z)/18:1(9Z)/16:1(9Z)); enzyme: CRLS1 protein (CRLS1)

Linked pathways
Glycolysis via Dihydroxyacetone phosphate